# Nucleotide metabolism - Gordonia amarae
KEGG pathway gam01232
Organism: Gordonia amarae (Prokaryotes > Bacteria > Actinomycetota > Gordonia)
Genes are placed on KEGG's reference pathway by orthology. The organism may not use every step.
Only part of this genome's gene assignments is listed here.
Class: Pathway map

## Deoxyribonucleotide biosynthesis, ADP/GDP/CDP/UDP => dATP/dGTP/dCTP/dUTP (module M00053, complete in this genome)
1) ADP => dADP. dADP + Thioredoxin disulfide + H2O <=> Thioredoxin + ADP (R02017, EC 1.17.4.1). Catalysed by ribonucleoside-diphosphate reductase alpha chain: nrdE (GII34_15960); ribonucleoside-diphosphate reductase beta chain: nrdF (GII34_15955).
2) dADP <=> dATP. ATP + dADP <=> ADP + dATP (R01137, EC 2.7.4.6). Catalysed by nucleoside-diphosphate kinase: GII34_09425.
3) New starting compound: GDP => dGDP. dGDP + Thioredoxin disulfide + H2O <=> GDP + Thioredoxin (R02019, EC 1.17.4.1). Catalysed by ribonucleoside-diphosphate reductase alpha chain: nrdE; ribonucleoside-diphosphate reductase beta chain: nrdF.
4) dGDP <=> dGTP. ATP + dGDP <=> ADP + dGTP (R01857, EC 2.7.4.6). Catalysed by nucleoside-diphosphate kinase: GII34_09425.
5) New starting compound: CDP => dCDP. dCDP + Thioredoxin disulfide + H2O <=> Thioredoxin + CDP (R02024, EC 1.17.4.1). Catalysed by ribonucleoside-diphosphate reductase alpha chain: nrdE; ribonucleoside-diphosphate reductase beta chain: nrdF.
6) dCDP <=> dCTP. ATP + dCDP <=> ADP + dCTP (R02326, EC 2.7.4.6). Catalysed by nucleoside-diphosphate kinase: GII34_09425.
7) New starting compound: UDP <=> dUDP. dUDP + Thioredoxin disulfide + H2O <=> Thioredoxin + UDP (R02018, EC 1.17.4.1). Catalysed by ribonucleoside-diphosphate reductase alpha chain: nrdE; ribonucleoside-diphosphate reductase beta chain: nrdF.
8) dUDP <=> dUTP. ATP + dUDP <=> ADP + dUTP (R02331, EC 2.7.4.6). Catalysed by nucleoside-diphosphate kinase: GII34_09425.

## Pyrimidine deoxyribonucleotide biosynthesis, UDP => dTTP (module M00938, complete in this genome)
1) UDP <=> dUDP. Reaction R02018 (nrdE, nrdF), as in step 7 of module M00053.
2) dUDP <=> dUTP. Reaction R02331 (GII34_09425), as in step 8 of module M00053.
3) dUTP => dUMP. dUTP + H2O <=> dUMP + Diphosphate (R02100, EC 3.6.1.23). Catalysed by dUTP diphosphatase: GII34_10455.
4) dUMP => dTMP. dUMP + 5,10-Methylenetetrahydrofolate <=> Dihydrofolate + dTMP (R02101, EC 2.1.1.45). Catalysed by thymidylate synthase: GII34_10125. Alternatively: 5,10-Methylenetetrahydrofolate + dUMP + NADPH + H+ <=> Tetrahydrofolate + dTMP + NADP+ (R06613, EC 2.1.1.148). Catalysed by thymidylate synthase (FAD): GII34_10155.
5) dTMP => dTDP. ATP + dTMP <=> ADP + dTDP (R02094, EC 2.7.4.9). Catalysed by dTMP kinase: GII34_17395.
6) dTDP <=> dTTP. ATP + dTDP <=> ADP + dTTP (R02093, EC 2.7.4.6). Catalysed by nucleoside-diphosphate kinase: GII34_09425.

## Guanine ribonucleotide biosynthesis, IMP => GDP,GTP (module M00050, complete in this genome)
1) IMP => Xanthosine 5'-phosphate. IMP + NAD+ + H2O <=> Xanthosine 5'-phosphate + NADH + H+ (R01130, EC 1.1.1.205). Catalysed by IMP dehydrogenase: guaB (GII34_07625), GII34_07630.
2) Xanthosine 5'-phosphate => GMP. ATP + Xanthosine 5'-phosphate + Ammonia <=> AMP + Diphosphate + GMP (R01230, EC 6.3.5.2). Catalysed by GMP synthase (glutamine-hydrolysing): GII34_03085, guaA (GII34_07650), GII34_08395. Alternatively: ATP + Xanthosine 5'-phosphate + L-Glutamine + H2O <=> AMP + Diphosphate + GMP + L-Glutamate (R01231, EC 6.3.5.2). Catalysed by GMP synthase (glutamine-hydrolysing): GII34_03085, guaA, GII34_08395.
3) GMP <=> GDP. ATP + GMP <=> ADP + GDP (R00332, EC 2.7.4.8). Catalysed by guanylate kinase: GII34_12565.
4) GDP <=> GTP. ATP + GDP <=> ADP + GTP (R00330, EC 2.7.4.6). Catalysed by nucleoside-diphosphate kinase: GII34_09425.

## Adenine ribonucleotide biosynthesis, IMP => ADP,ATP (module M00049, complete in this genome)
1) IMP => N6-(1,2-Dicarboxyethyl)-AMP. GTP + IMP + L-Aspartate <=> GDP + Orthophosphate + N6-(1,2-Dicarboxyethyl)-AMP (R01135, EC 6.3.4.4). Catalysed by adenylosuccinate synthase: GII34_16710, GII34_19175.
2) N6-(1,2-Dicarboxyethyl)-AMP => AMP. N6-(1,2-Dicarboxyethyl)-AMP <=> Fumarate + AMP (R01083, EC 4.3.2.2). Catalysed by adenylosuccinate lyase: GII34_03200.
3) AMP <=> ADP. ATP + AMP <=> 2 ADP (R00127, EC 2.7.4.3). Catalysed by adenylate kinase: GII34_17595.
4) ADP <=> ATP. ATP + NDP <=> ADP + Nucleoside triphosphate (R00331, EC 2.7.4.6). Catalysed by nucleoside-diphosphate kinase: GII34_09425.

## Adenine ribonucleotide degradation, AMP => Urate (module M00958, partly present)
1) AMP => IMP. Reaction R00181.
2) IMP => Inosine. IMP + H2O <=> Inosine + Orthophosphate (R01126, EC 3.1.3.5). Catalysed by 5'-nucleotidase: GII34_01165; 5'/3'-nucleotidase: GII34_03720, GII34_07450.
3) From the substrate of step 1: AMP => Adenosine. AMP + H2O <=> Adenosine + Orthophosphate (R00183, EC 3.1.3.5). Catalysed by 5'-nucleotidase: GII34_01165; 5'/3'-nucleotidase: GII34_03720, GII34_07450.
4) Adenosine => Inosine. Adenosine + H2O <=> Inosine + Ammonia (R01560, EC 3.5.4.4). Catalysed by adenosine deaminase: GII34_07890; purine-nucleoside/S-methyl-5'-thioadenosine phosphorylase / adenosine deaminase: pgeF (GII34_14290).
5) Inosine <=> Hypoxanthine. Inosine + Orthophosphate <=> Hypoxanthine + alpha-D-Ribose 1-phosphate (R01863, EC 2.4.2.1). Catalysed by purine-nucleoside phosphorylase: deoD (GII34_11565); purine-nucleoside/S-methyl-5'-thioadenosine phosphorylase / adenosine deaminase: pgeF.
6) Hypoxanthine => Xanthine. Reaction R01768 or R01769.
7) Xanthine => Urate. Reaction R02103 or R02107.

## Pyrimidine ribonucleotide biosynthesis, UMP => UDP/UTP,CDP/CTP (module M00052, partly present)
1) UMP <=> UDP. ATP + UMP <=> ADP + UDP (R00158, EC 2.7.4.22). Catalysed by uridylate kinase: GII34_09675.
2) UDP <=> UTP. ATP + UDP <=> ADP + UTP (R00156, EC 2.7.4.6). Catalysed by nucleoside-diphosphate kinase: GII34_09425.
3) UTP => CTP. Reaction R00571 or R00573.
4) CTP <=> CDP. ATP + CDP <=> ADP + CTP (R00570, EC 2.7.4.6). Catalysed by nucleoside-diphosphate kinase: GII34_09425.

## Guanine ribonucleotide degradation, GMP => Urate (module M00959, partly present)
1) GMP => Guanosine. GMP + H2O <=> Guanosine + Orthophosphate (R01227, EC 3.1.3.5). Catalysed by 5'-nucleotidase: GII34_01165; 5'/3'-nucleotidase: GII34_03720, GII34_07450.
2) Guanosine <=> Guanine. Guanosine + Orthophosphate <=> Guanine + alpha-D-Ribose 1-phosphate (R02147, EC 2.4.2.1). Catalysed by purine-nucleoside phosphorylase: deoD; purine-nucleoside/S-methyl-5'-thioadenosine phosphorylase / adenosine deaminase: pgeF.
3) Guanine => Xanthine. Guanine + H2O <=> Xanthine + Ammonia (R01676, EC 3.5.4.3). Catalysed by guanine deaminase: GII34_20480.
4) Xanthine => Urate. Reaction R02103 or R02107.

## Further reactions
Adenine <=> AMP. AMP + Diphosphate <=> Adenine + 5-Phospho-alpha-D-ribose 1-diphosphate (R00190, EC 2.4.2.7). Catalysed by adenine phosphoribosyltransferase: GII34_10855.
Hypoxanthine => IMP. IMP + Diphosphate <=> Hypoxanthine + 5-Phospho-alpha-D-ribose 1-diphosphate (R01132, EC 2.4.2.8). Catalysed by hypoxanthine phosphoribosyltransferase: hpt (GII34_19075).
dGTP => Deoxyguanosine. dGTP + H2O <=> Deoxyguanosine + Triphosphate (R01856, EC 3.1.5.1). Catalysed by dGTPase: GII34_15010.
dGMP => Deoxyguanosine. dGMP + H2O <=> Deoxyguanosine + Orthophosphate (R01968, EC 3.1.3.5). Catalysed by 5'-nucleotidase: GII34_01165; 5'/3'-nucleotidase: GII34_03720, GII34_07450.
Deoxyguanosine <=> Guanine. Deoxyguanosine + Orthophosphate <=> Guanine + 2-Deoxy-D-ribose 1-phosphate (R01969, EC 2.4.2.1). Catalysed by purine-nucleoside phosphorylase: deoD.
Guanine => GMP. GMP + Diphosphate <=> Guanine + 5-Phospho-alpha-D-ribose 1-diphosphate (R01229, EC 2.4.2.8). Catalysed by hypoxanthine phosphoribosyltransferase: hpt.
dGMP <=> dGDP. ATP + dGMP <=> ADP + dGDP (R02090, EC 2.7.4.8). Catalysed by guanylate kinase: GII34_12565.
Cytosine => Uracil. Cytosine + H2O <=> Uracil + Ammonia (R00974, EC 3.5.4.1). Catalysed by cytosine/creatinine deaminase: GII34_11275.
Uracil => UMP. UMP + Diphosphate <=> Uracil + 5-Phospho-alpha-D-ribose 1-diphosphate (R00966, EC 2.4.2.9). Catalysed by uracil phosphoribosyltransferase: GII34_07910, GII34_12820; pyrimidine operon attenuation protein / uracil phosphoribosyltransferase: pyrR (GII34_12610).
UMP => Uridine. UMP + H2O <=> Uridine + Orthophosphate (R00963, EC 3.1.3.5). Catalysed by 5'-nucleotidase: GII34_01165; 5'/3'-nucleotidase: GII34_03720, GII34_07450.
Uridine => UMP. ATP + Uridine <=> ADP + UMP (R00964, EC 2.7.1.48). Catalysed by uridine kinase: GII34_14865.
Uridine => UMP. GTP + Uridine <=> GDP + UMP (R00968, EC 2.7.1.48). Catalysed by uridine kinase: GII34_14865.
CMP => Cytidine. CMP + H2O <=> Cytidine + Orthophosphate (R00511, EC 3.1.3.5). Catalysed by 5'-nucleotidase: GII34_01165; 5'/3'-nucleotidase: GII34_03720, GII34_07450.
Cytidine => CMP. ATP + Cytidine <=> ADP + CMP (R00513, EC 2.7.1.48). Catalysed by uridine kinase: GII34_14865.
CMP <=> CDP. ATP + CMP <=> ADP + CDP (R00512, EC 2.7.4.25). Catalysed by CMP/dCMP kinase: GII34_13360.
Cytidine => CMP. GTP + Cytidine <=> GDP + CMP (R00517, EC 2.7.1.48). Catalysed by uridine kinase: GII34_14865.
Cytidine => Uridine. Cytidine + H2O <=> Uridine + Ammonia (R01878, EC 3.5.4.5). Catalysed by cytidine deaminase: GII34_07880.
dUMP => dUDP. ATP + dUMP <=> ADP + dUDP (R02098, EC 2.7.4.9). Catalysed by dTMP kinase: GII34_17395.
dUMP => Deoxyuridine. dUMP + H2O <=> Deoxyuridine + Orthophosphate (R02102, EC 3.1.3.5). Catalysed by 5'-nucleotidase: GII34_01165; 5'/3'-nucleotidase: GII34_03720, GII34_07450.
dCMP => Deoxycytidine. dCMP + H2O <=> Deoxycytidine + Orthophosphate (R01664, EC 3.1.3.5). Catalysed by 5'-nucleotidase: GII34_01165; 5'/3'-nucleotidase: GII34_03720, GII34_07450.
dCMP <=> dCDP. ATP + dCMP <=> ADP + dCDP (R01665, EC 2.7.4.25). Catalysed by CMP/dCMP kinase: GII34_13360.
Deoxycytidine => Deoxyuridine. Deoxycytidine + H2O <=> Deoxyuridine + Ammonia (R02485, EC 3.5.4.5). Catalysed by cytidine deaminase: GII34_07880.
dCTP => dUTP. dCTP + H2O <=> dUTP + Ammonia (R02325, EC 3.5.4.13). Catalysed by dCTP deaminase: GII34_20335.
dTMP => Thymidine. dTMP + H2O <=> Thymidine + Orthophosphate (R01569, EC 3.1.3.5). Catalysed by 5'-nucleotidase: GII34_01165; 5'/3'-nucleotidase: GII34_03720, GII34_07450.
Thymidine <=> Thymine. Thymidine + Orthophosphate <=> Thymine + 2-Deoxy-D-ribose 1-phosphate (R01570, EC 2.4.2.4). Catalysed by thymidine phosphorylase: GII34_07885.
dTTP => dTMP. dTTP + H2O <=> dTMP + Diphosphate (R11323, EC 3.6.1.9). Catalysed by nucleoside triphosphate diphosphatase: GII34_06830.
Inosine => Hypoxanthine. Inosine + H2O <=> Hypoxanthine + D-Ribose (R01770, EC 3.2.2.1). Catalysed by purine nucleosidase: GII34_12005.
Adenosine <=> AMP. ATP + Adenosine <=> ADP + AMP (R00185, EC 2.7.1.20). Catalysed by adenosine kinase: GII34_14550.
Adenosine => Adenine. Adenosine + H2O <=> Adenine + D-Ribose (R01245, EC 3.2.2.1). Catalysed by purine nucleosidase: GII34_12005.
Adenosine <=> Adenine. Adenosine + Orthophosphate <=> Adenine + alpha-D-Ribose 1-phosphate (R01561, EC 2.4.2.1). Catalysed by purine-nucleoside phosphorylase: deoD; purine-nucleoside/S-methyl-5'-thioadenosine phosphorylase / adenosine deaminase: pgeF.
Xanthine => Xanthosine 5'-phosphate. Xanthosine 5'-phosphate + Diphosphate <=> Xanthine + 5-Phospho-alpha-D-ribose 1-diphosphate (R02142, EC 2.4.2.8). Catalysed by hypoxanthine phosphoribosyltransferase: hpt.
Xanthosine 5'-phosphate => Xanthosine. Xanthosine 5'-phosphate + H2O <=> Xanthosine + Orthophosphate (R02719, EC 3.1.3.5). Catalysed by 5'-nucleotidase: GII34_01165; 5'/3'-nucleotidase: GII34_03720, GII34_07450.
Xanthosine => Xanthine. Xanthosine + H2O <=> Xanthine + D-Ribose (R02143, EC 3.2.2.1). Catalysed by purine nucleosidase: GII34_12005.
Xanthosine <=> Xanthine. Xanthosine + Orthophosphate <=> Xanthine + alpha-D-Ribose 1-phosphate (R02297, EC 2.4.2.1). Catalysed by purine-nucleoside phosphorylase: deoD.
ATP => AMP. ATP + H2O <=> AMP + Diphosphate (R00087, EC 3.6.1.9). Catalysed by nucleoside triphosphate diphosphatase: GII34_06830.
GTP => GMP. GTP + H2O <=> GMP + Diphosphate (R00426, EC 3.6.1.9). Catalysed by nucleoside triphosphate diphosphatase: GII34_06830.
UTP => UMP. UTP + H2O <=> UMP + Diphosphate (R00662, EC 3.6.1.9). Catalysed by nucleoside triphosphate diphosphatase: GII34_06830.
CTP => CMP. CTP + H2O <=> CMP + Diphosphate (R00515, EC 3.6.1.9). Catalysed by nucleoside triphosphate diphosphatase: GII34_06830.
Guanosine => Guanine. Guanosine + H2O <=> Guanine + D-Ribose (R01677, EC 3.2.2.1). Catalysed by purine nucleosidase: GII34_12005.
XTP => Xanthosine 5'-phosphate. XTP + H2O <=> Xanthosine 5'-phosphate + Diphosphate (R02720, EC 3.6.1.66). Catalysed by XTP/dITP diphosphohydrolase: GII34_08865.
dIDP <=> dITP. ATP + dIDP <=> ADP + dITP (R03530, EC 2.7.4.6). Catalysed by nucleoside-diphosphate kinase: GII34_09425.
dITP => 2'-Deoxyinosine 5'-phosphate. dITP + H2O <=> 2'-Deoxyinosine 5'-phosphate + Diphosphate (R03531, EC 3.6.1.66). Catalysed by XTP/dITP diphosphohydrolase: GII34_08865.
2'-Deoxyinosine 5'-phosphate => Deoxyinosine. 2'-Deoxyinosine 5'-phosphate + H2O <=> Deoxyinosine + Orthophosphate (R12958, EC 3.1.3.5). Catalysed by 5'-nucleotidase: GII34_01165; 5'/3'-nucleotidase: GII34_03720, GII34_07450.
Deoxyinosine <=> Hypoxanthine. Deoxyinosine + Orthophosphate <=> Hypoxanthine + 2-Deoxy-D-ribose 1-phosphate (R02748, EC 2.4.2.1). Catalysed by purine-nucleoside phosphorylase: deoD.
IDP <=> ITP. ATP + IDP <=> ADP + ITP (R00722, EC 2.7.4.6). Catalysed by nucleoside-diphosphate kinase: GII34_09425.
dAMP <=> dADP. ATP + dAMP <=> ADP + dADP (R01547, EC 2.7.4.3). Catalysed by adenylate kinase: GII34_17595.
dAMP => Deoxyadenosine. dAMP + H2O <=> Deoxyadenosine + Orthophosphate (R02088, EC 3.1.3.5). Catalysed by 5'-nucleotidase: GII34_01165; 5'/3'-nucleotidase: GII34_03720, GII34_07450.
Deoxyadenosine => Deoxyinosine. Deoxyadenosine + H2O <=> Deoxyinosine + Ammonia (R02556, EC 3.5.4.4). Catalysed by adenosine deaminase: GII34_07890.
Deoxyadenosine <=> Adenine. Deoxyadenosine + Orthophosphate <=> Adenine + 2-Deoxy-D-ribose 1-phosphate (R02557, EC 2.4.2.1). Catalysed by purine-nucleoside phosphorylase: deoD.

## Modules complete in this genome
Adenine ribonucleotide biosynthesis, IMP => ADP,ATP (M00049)
Guanine ribonucleotide biosynthesis, IMP => GDP,GTP (M00050)
Deoxyribonucleotide biosynthesis, ADP/GDP/CDP/UDP => dATP/dGTP/dCTP/dUTP (M00053)
Pyrimidine deoxyribonucleotide biosynthesis, UDP => dTTP (M00938)
